A KEGG organism pathway
Organism: Synechococcus sp. LA31 (Prokaryotes > Bacteria > Cyanobacteriota > Synechococcus)
Projected from a reference pathway through KEGG orthologs, so not all of it need apply to this organism.
Only part of this genome's gene assignments is listed here.

[Interactions and regulation (reference wiring, genes placed by orthology)]
* Key: -> activation, -| inhibition, => induced expression, =| repressed expression, --- binding, -+- dissociation, ..> indirect effect, -/- lost interaction, ... state change.
* KJJ24_00855 [acrA]/KJJ24_08760 [acrA] --- KJJ24_08765 [acrB]
* lpxA -> KDO2-lipid A

[Genes]
* lpxA (KJJ24_14690): (GenBank) acyl-ACP--UDP-N-acetylglucosamine O-acyltransferase [K00677; EC 2.3.1.129]
* KJJ24_03435: N-acetylmuramoyl-L-alanine amidase [K01448; EC 3.5.1.28]
* KJJ24_00855: efflux RND transporter periplasmic adaptor subunit [K03585]
* KJJ24_08760: efflux RND transporter periplasmic adaptor subunit [K03585]
* KJJ24_08765: efflux RND transporter permease subunit [K18138]

This pathway is Cationic antimicrobial peptide (CAMP) resistance - Synechococcus sp. LA31.
KEGG pathway synl01503
Class: Human Diseases > Drug resistance: antimicrobial
